Model Exported from COBRA Toolbox (emilpaulitz/PCM): lipid remodeling, cold stress (part 1 of 3)
Organism: an organism or community that the file does not name
306 reactions and 2 genes.

1. phytyl ester synthase (PES_pg100_EXP_1), EC 2.3.1.-
   [FA0706] 18:1(9Z)-acp [Oleoyl-(acyl-carrier-protein)] [chloroplast] + [GL0201] DG(16:2(7Z,10Z)/16:2(7Z,10Z)) [chloroplastMembrane] → holo-[acyl-carrier-protein] [chloroplast] + [GL0301] TG(16:2(7Z,10Z)_16:2(7Z,10Z)_18:1(9Z)) [plastoglobuli]
   Genes: ATJea_1G51100

2. phytyl ester synthase (PES_pg100_EXP_2), EC 2.3.1.-
   [FA0706] 18:1(9Z)-acp [Oleoyl-(acyl-carrier-protein)] [chloroplast] + [GL0201] DG(16:2(7Z,10Z)/16:2(7Z,10Z)) [chloroplastMembrane] → holo-[acyl-carrier-protein] [chloroplast] + [GL0301] TG(16:2(7Z,10Z)_16:2(7Z,10Z)_18:1(9Z)) [plastoglobuli]
   Genes: ATJea_3G35840

3. phytyl ester synthase (PES_pg101_EXP_1), EC 2.3.1.-
   [FA0706] 18:1(9Z)-acp [Oleoyl-(acyl-carrier-protein)] [chloroplast] + [GL0201] DG(16:2(7Z,10Z)/16:3(7Z,10Z,13Z)) [chloroplastMembrane] → holo-[acyl-carrier-protein] [chloroplast] + [GL0301] TG(16:2(7Z,10Z)_16:3(7Z,10Z,13Z)_18:1(9Z)) [plastoglobuli]
   Genes: ATJea_1G51100

4. phytyl ester synthase (PES_pg101_EXP_2), EC 2.3.1.-
   [FA0706] 18:1(9Z)-acp [Oleoyl-(acyl-carrier-protein)] [chloroplast] + [GL0201] DG(16:2(7Z,10Z)/16:3(7Z,10Z,13Z)) [chloroplastMembrane] → holo-[acyl-carrier-protein] [chloroplast] + [GL0301] TG(16:2(7Z,10Z)_16:3(7Z,10Z,13Z)_18:1(9Z)) [plastoglobuli]
   Genes: ATJea_3G35840

5. phytyl ester synthase (PES_pg102_EXP_1), EC 2.3.1.-
   [FA0706] 18:1(9Z)-acp [Oleoyl-(acyl-carrier-protein)] [chloroplast] + [GL0201] DG(18:1(9Z)/16:0), prokaryotic [chloroplastMembrane] → holo-[acyl-carrier-protein] [chloroplast] + [GL0301] TG(18:1(9Z)/16:0/18:1(9Z)) [plastoglobuli]
   Genes: ATJea_1G51100

6. phytyl ester synthase (PES_pg102_EXP_2), EC 2.3.1.-
   [FA0706] 18:1(9Z)-acp [Oleoyl-(acyl-carrier-protein)] [chloroplast] + [GL0201] DG(18:1(9Z)/16:0), prokaryotic [chloroplastMembrane] → holo-[acyl-carrier-protein] [chloroplast] + [GL0301] TG(18:1(9Z)/16:0/18:1(9Z)) [plastoglobuli]
   Genes: ATJea_3G35840

7. phytyl ester synthase (PES_pg103_EXP_1), EC 2.3.1.-
   [FA0706] 18:1(9Z)-acp [Oleoyl-(acyl-carrier-protein)] [chloroplast] + [GL0201] DG(18:1(9Z)/16:1(7Z)), prokaryotic [chloroplastMembrane] → holo-[acyl-carrier-protein] [chloroplast] + [GL0301] TG(18:1(9Z)/16:1(7Z)/18:1(9Z)) [plastoglobuli]
   Genes: ATJea_1G51100

8. phytyl ester synthase (PES_pg103_EXP_2), EC 2.3.1.-
   [FA0706] 18:1(9Z)-acp [Oleoyl-(acyl-carrier-protein)] [chloroplast] + [GL0201] DG(18:1(9Z)/16:1(7Z)), prokaryotic [chloroplastMembrane] → holo-[acyl-carrier-protein] [chloroplast] + [GL0301] TG(18:1(9Z)/16:1(7Z)/18:1(9Z)) [plastoglobuli]
   Genes: ATJea_3G35840

9. phytyl ester synthase (PES_pg104_EXP_1), EC 2.3.1.-
   [FA0706] 18:1(9Z)-acp [Oleoyl-(acyl-carrier-protein)] [chloroplast] + [GL0201] DG(16:0/18:3(9Z,12Z,15Z)), eukaryotic [chloroplastMembrane] → holo-[acyl-carrier-protein] [chloroplast] + [GL0301] TG(16:0_18:1(9Z)_18:3(9Z,12Z,15Z)) [plastoglobuli]
   Genes: ATJea_1G51100

10. phytyl ester synthase (PES_pg104_EXP_2), EC 2.3.1.-
   [FA0706] 18:1(9Z)-acp [Oleoyl-(acyl-carrier-protein)] [chloroplast] + [GL0201] DG(16:0/18:3(9Z,12Z,15Z)), eukaryotic [chloroplastMembrane] → holo-[acyl-carrier-protein] [chloroplast] + [GL0301] TG(16:0_18:1(9Z)_18:3(9Z,12Z,15Z)) [plastoglobuli]
   Genes: ATJea_3G35840

11. phytyl ester synthase (PES_pg105_EXP_1), EC 2.3.1.-
   [FA0706] 18:1(9Z)-acp [Oleoyl-(acyl-carrier-protein)] [chloroplast] + [GL0201] DG(18:1(9Z)/16:2(7Z,10Z)), prokaryotic [chloroplastMembrane] → holo-[acyl-carrier-protein] [chloroplast] + [GL0301] TG(18:1(9Z)/16:2(7Z,10Z)/18:1(9Z)) [plastoglobuli]
   Genes: ATJea_1G51100

12. phytyl ester synthase (PES_pg105_EXP_2), EC 2.3.1.-
   [FA0706] 18:1(9Z)-acp [Oleoyl-(acyl-carrier-protein)] [chloroplast] + [GL0201] DG(18:1(9Z)/16:2(7Z,10Z)), prokaryotic [chloroplastMembrane] → holo-[acyl-carrier-protein] [chloroplast] + [GL0301] TG(18:1(9Z)/16:2(7Z,10Z)/18:1(9Z)) [plastoglobuli]
   Genes: ATJea_3G35840

13. phytyl ester synthase (PES_pg106_EXP_1), EC 2.3.1.-
   [FA0706] 18:1(9Z)-acp [Oleoyl-(acyl-carrier-protein)] [chloroplast] + [GL0201] DG(18:2(9Z,12Z)/16:1(7Z)), prokaryotic [chloroplastMembrane] → holo-[acyl-carrier-protein] [chloroplast] + [GL0301] TG(16:1(7Z)_18:1(9Z)_18:2(9Z,12Z)) [plastoglobuli]
   Genes: ATJea_1G51100

14. phytyl ester synthase (PES_pg106_EXP_2), EC 2.3.1.-
   [FA0706] 18:1(9Z)-acp [Oleoyl-(acyl-carrier-protein)] [chloroplast] + [GL0201] DG(18:2(9Z,12Z)/16:1(7Z)), prokaryotic [chloroplastMembrane] → holo-[acyl-carrier-protein] [chloroplast] + [GL0301] TG(16:1(7Z)_18:1(9Z)_18:2(9Z,12Z)) [plastoglobuli]
   Genes: ATJea_3G35840

15. phytyl ester synthase (PES_pg107_EXP_1), EC 2.3.1.-
   [FA0706] 18:1(9Z)-acp [Oleoyl-(acyl-carrier-protein)] [chloroplast] + [GL0201] DG(18:2(9Z,12Z)/16:2(7Z,10Z)), prokaryotic [chloroplastMembrane] → holo-[acyl-carrier-protein] [chloroplast] + [GL0301] TG(16:2(7Z,10Z)_18:1(9Z)_18:2(9Z,12Z)) [plastoglobuli]
   Genes: ATJea_1G51100

16. phytyl ester synthase (PES_pg107_EXP_2), EC 2.3.1.-
   [FA0706] 18:1(9Z)-acp [Oleoyl-(acyl-carrier-protein)] [chloroplast] + [GL0201] DG(18:2(9Z,12Z)/16:2(7Z,10Z)), prokaryotic [chloroplastMembrane] → holo-[acyl-carrier-protein] [chloroplast] + [GL0301] TG(16:2(7Z,10Z)_18:1(9Z)_18:2(9Z,12Z)) [plastoglobuli]
   Genes: ATJea_3G35840

17. phytyl ester synthase (PES_pg108_EXP_1), EC 2.3.1.-
   [FA0706] 18:1(9Z)-acp [Oleoyl-(acyl-carrier-protein)] [chloroplast] + [GL0201] DG(18:2(9Z,12Z)/16:3(7Z,10Z,13Z)), prokaryotic [chloroplastMembrane] → holo-[acyl-carrier-protein] [chloroplast] + [GL0301] TG(16:3(7Z,10Z,13Z)_18:1(9Z)_18:2(9Z,12Z)) [plastoglobuli]
   Genes: ATJea_1G51100

18. phytyl ester synthase (PES_pg108_EXP_2), EC 2.3.1.-
   [FA0706] 18:1(9Z)-acp [Oleoyl-(acyl-carrier-protein)] [chloroplast] + [GL0201] DG(18:2(9Z,12Z)/16:3(7Z,10Z,13Z)), prokaryotic [chloroplastMembrane] → holo-[acyl-carrier-protein] [chloroplast] + [GL0301] TG(16:3(7Z,10Z,13Z)_18:1(9Z)_18:2(9Z,12Z)) [plastoglobuli]
   Genes: ATJea_3G35840

19. phytyl ester synthase (PES_pg109_EXP_1), EC 2.3.1.-
   [FA0706] 18:1(9Z)-acp [Oleoyl-(acyl-carrier-protein)] [chloroplast] + [GL0201] DG(18:3(9Z,12Z,15Z)/16:2(7Z,10Z)), prokaryotic [chloroplastMembrane] → holo-[acyl-carrier-protein] [chloroplast] + [GL0301] TG(16:2(7Z,10Z)_18:1(9Z)_18:3(9Z,12Z,15Z)) [plastoglobuli]
   Genes: ATJea_1G51100

20. phytyl ester synthase (PES_pg109_EXP_2), EC 2.3.1.-
   [FA0706] 18:1(9Z)-acp [Oleoyl-(acyl-carrier-protein)] [chloroplast] + [GL0201] DG(18:3(9Z,12Z,15Z)/16:2(7Z,10Z)), prokaryotic [chloroplastMembrane] → holo-[acyl-carrier-protein] [chloroplast] + [GL0301] TG(16:2(7Z,10Z)_18:1(9Z)_18:3(9Z,12Z,15Z)) [plastoglobuli]
   Genes: ATJea_3G35840

21. phytyl ester synthase (PES_pg10_EXP_1), EC 2.3.1.-
   [FA0706] 16:0-acp [Hexadecanoyl-[acyl-carrier-protein]] [chloroplast] + [GL0201] DG(18:1(9Z)/16:2(7Z,10Z)), prokaryotic [chloroplastMembrane] → holo-[acyl-carrier-protein] [chloroplast] + [GL0301] TG(16:0_16:2(7Z,10Z)_18:1(9Z)) [plastoglobuli]
   Genes: ATJea_1G51100

22. phytyl ester synthase (PES_pg10_EXP_2), EC 2.3.1.-
   [FA0706] 16:0-acp [Hexadecanoyl-[acyl-carrier-protein]] [chloroplast] + [GL0201] DG(18:1(9Z)/16:2(7Z,10Z)), prokaryotic [chloroplastMembrane] → holo-[acyl-carrier-protein] [chloroplast] + [GL0301] TG(16:0_16:2(7Z,10Z)_18:1(9Z)) [plastoglobuli]
   Genes: ATJea_3G35840

23. phytyl ester synthase (PES_pg110_EXP_1), EC 2.3.1.-
   [FA0706] 18:1(9Z)-acp [Oleoyl-(acyl-carrier-protein)] [chloroplast] + [GL0201] DG(18:3(9Z,12Z,15Z)/16:3(7Z,10Z,13Z)), prokaryotic [chloroplastMembrane] → holo-[acyl-carrier-protein] [chloroplast] + [GL0301] TG(18:3(9Z,12Z,15Z)/16:3(7Z,10Z,13Z)/18:1(9Z)) [plastoglobuli]
   Genes: ATJea_1G51100

24. phytyl ester synthase (PES_pg110_EXP_2), EC 2.3.1.-
   [FA0706] 18:1(9Z)-acp [Oleoyl-(acyl-carrier-protein)] [chloroplast] + [GL0201] DG(18:3(9Z,12Z,15Z)/16:3(7Z,10Z,13Z)), prokaryotic [chloroplastMembrane] → holo-[acyl-carrier-protein] [chloroplast] + [GL0301] TG(18:3(9Z,12Z,15Z)/16:3(7Z,10Z,13Z)/18:1(9Z)) [plastoglobuli]
   Genes: ATJea_3G35840

25. phytyl ester synthase (PES_pg111_EXP_1), EC 2.3.1.-
   [FA0706] 18:1(9Z)-acp [Oleoyl-(acyl-carrier-protein)] [chloroplast] + [GL0201] DG(18:1(9Z)_18:2(9Z,12Z)) [chloroplastMembrane] → holo-[acyl-carrier-protein] [chloroplast] + [GL0301] TG(18:1(9Z)/18:2(9Z,12Z)/18:1(9Z)) [plastoglobuli]
   Genes: ATJea_1G51100

26. phytyl ester synthase (PES_pg111_EXP_2), EC 2.3.1.-
   [FA0706] 18:1(9Z)-acp [Oleoyl-(acyl-carrier-protein)] [chloroplast] + [GL0201] DG(18:1(9Z)_18:2(9Z,12Z)) [chloroplastMembrane] → holo-[acyl-carrier-protein] [chloroplast] + [GL0301] TG(18:1(9Z)/18:2(9Z,12Z)/18:1(9Z)) [plastoglobuli]
   Genes: ATJea_3G35840

27. phytyl ester synthase (PES_pg113_EXP_1), EC 2.3.1.-
   [FA0706] 18:1(9Z)-acp [Oleoyl-(acyl-carrier-protein)] [chloroplast] + [GL0201] DG(18:2(9Z,12Z)_18:3(9Z,12Z,15Z)) [chloroplastMembrane] → holo-[acyl-carrier-protein] [chloroplast] + [GL0301] TG(18:1(9Z)_18:2(9Z,12Z)_18:3(9Z,12Z,15Z)) [plastoglobuli]
   Genes: ATJea_1G51100

28. phytyl ester synthase (PES_pg113_EXP_2), EC 2.3.1.-
   [FA0706] 18:1(9Z)-acp [Oleoyl-(acyl-carrier-protein)] [chloroplast] + [GL0201] DG(18:2(9Z,12Z)_18:3(9Z,12Z,15Z)) [chloroplastMembrane] → holo-[acyl-carrier-protein] [chloroplast] + [GL0301] TG(18:1(9Z)_18:2(9Z,12Z)_18:3(9Z,12Z,15Z)) [plastoglobuli]
   Genes: ATJea_3G35840

29. phytyl ester synthase (PES_pg115_EXP_1), EC 2.3.1.-
   [FA0705] CoA 18:2(9Z,12Z) [Linoleoyl-CoA] [chloroplastMembrane] + [GL0201] DG(16:0/16:0) [chloroplastMembrane] → CoA [chloroplast] + [GL0301] TG(16:0/16:0/18:2(9Z,12Z)) [plastoglobuli]
   Genes: ATJea_1G51100

30. phytyl ester synthase (PES_pg115_EXP_2), EC 2.3.1.-
   [FA0705] CoA 18:2(9Z,12Z) [Linoleoyl-CoA] [chloroplastMembrane] + [GL0201] DG(16:0/16:0) [chloroplastMembrane] → CoA [chloroplast] + [GL0301] TG(16:0/16:0/18:2(9Z,12Z)) [plastoglobuli]
   Genes: ATJea_3G35840

31. phytyl ester synthase (PES_pg116_EXP_1), EC 2.3.1.-
   [FA0705] CoA 18:2(9Z,12Z) [Linoleoyl-CoA] [chloroplastMembrane] + [GL0201] DG(16:1(7Z)_16:0) [chloroplastMembrane] → CoA [chloroplast] + [GL0301] TG(16:0_16:1(7Z)_18:2(9Z,12Z)) [plastoglobuli]
   Genes: ATJea_1G51100

32. phytyl ester synthase (PES_pg116_EXP_2), EC 2.3.1.-
   [FA0705] CoA 18:2(9Z,12Z) [Linoleoyl-CoA] [chloroplastMembrane] + [GL0201] DG(16:1(7Z)_16:0) [chloroplastMembrane] → CoA [chloroplast] + [GL0301] TG(16:0_16:1(7Z)_18:2(9Z,12Z)) [plastoglobuli]
   Genes: ATJea_3G35840

33. phytyl ester synthase (PES_pg117_EXP_1), EC 2.3.1.-
   [FA0705] CoA 18:2(9Z,12Z) [Linoleoyl-CoA] [chloroplastMembrane] + [GL0201] DG(16:1(7Z)/16:1(7Z)) [chloroplastMembrane] → CoA [chloroplast] + [GL0301] TG(16:1(7Z)_16:1(7Z)_18:2(9Z,12Z)) [plastoglobuli]
   Genes: ATJea_1G51100

34. phytyl ester synthase (PES_pg117_EXP_2), EC 2.3.1.-
   [FA0705] CoA 18:2(9Z,12Z) [Linoleoyl-CoA] [chloroplastMembrane] + [GL0201] DG(16:1(7Z)/16:1(7Z)) [chloroplastMembrane] → CoA [chloroplast] + [GL0301] TG(16:1(7Z)_16:1(7Z)_18:2(9Z,12Z)) [plastoglobuli]
   Genes: ATJea_3G35840

35. phytyl ester synthase (PES_pg118_EXP_1), EC 2.3.1.-
   [FA0705] CoA 18:2(9Z,12Z) [Linoleoyl-CoA] [chloroplastMembrane] + [GL0201] DG(16:1(7Z)_16:2(7Z,10Z)) [chloroplastMembrane] → CoA [chloroplast] + [GL0301] TG(16:1(7Z)_16:2(7Z,10Z)_18:2(9Z,12Z)) [plastoglobuli]
   Genes: ATJea_1G51100

36. phytyl ester synthase (PES_pg118_EXP_2), EC 2.3.1.-
   [FA0705] CoA 18:2(9Z,12Z) [Linoleoyl-CoA] [chloroplastMembrane] + [GL0201] DG(16:1(7Z)_16:2(7Z,10Z)) [chloroplastMembrane] → CoA [chloroplast] + [GL0301] TG(16:1(7Z)_16:2(7Z,10Z)_18:2(9Z,12Z)) [plastoglobuli]
   Genes: ATJea_3G35840

37. phytyl ester synthase (PES_pg119_EXP_1), EC 2.3.1.-
   [FA0705] CoA 18:2(9Z,12Z) [Linoleoyl-CoA] [chloroplastMembrane] + [GL0201] DG(16:2(7Z,10Z)/16:2(7Z,10Z)) [chloroplastMembrane] → CoA [chloroplast] + [GL0301] TG(16:2(7Z,10Z)_16:2(7Z,10Z)_18:2(9Z,12Z)) [plastoglobuli]
   Genes: ATJea_1G51100

38. phytyl ester synthase (PES_pg119_EXP_2), EC 2.3.1.-
   [FA0705] CoA 18:2(9Z,12Z) [Linoleoyl-CoA] [chloroplastMembrane] + [GL0201] DG(16:2(7Z,10Z)/16:2(7Z,10Z)) [chloroplastMembrane] → CoA [chloroplast] + [GL0301] TG(16:2(7Z,10Z)_16:2(7Z,10Z)_18:2(9Z,12Z)) [plastoglobuli]
   Genes: ATJea_3G35840

39. phytyl ester synthase (PES_pg11_EXP_1), EC 2.3.1.-
   [FA0706] 16:0-acp [Hexadecanoyl-[acyl-carrier-protein]] [chloroplast] + [GL0201] DG(18:2(9Z,12Z)/16:1(7Z)), prokaryotic [chloroplastMembrane] → holo-[acyl-carrier-protein] [chloroplast] + [GL0301] TG(16:0_16:1(7Z)_18:2(9Z,12Z)) [plastoglobuli]
   Genes: ATJea_1G51100

40. phytyl ester synthase (PES_pg11_EXP_2), EC 2.3.1.-
   [FA0706] 16:0-acp [Hexadecanoyl-[acyl-carrier-protein]] [chloroplast] + [GL0201] DG(18:2(9Z,12Z)/16:1(7Z)), prokaryotic [chloroplastMembrane] → holo-[acyl-carrier-protein] [chloroplast] + [GL0301] TG(16:0_16:1(7Z)_18:2(9Z,12Z)) [plastoglobuli]
   Genes: ATJea_3G35840

41. phytyl ester synthase (PES_pg120_EXP_1), EC 2.3.1.-
   [FA0705] CoA 18:2(9Z,12Z) [Linoleoyl-CoA] [chloroplastMembrane] + [GL0201] DG(16:2(7Z,10Z)/16:3(7Z,10Z,13Z)) [chloroplastMembrane] → CoA [chloroplast] + [GL0301] TG(16:2(7Z,10Z)_16:3(7Z,10Z,13Z)_18:2(9Z,12Z)) [plastoglobuli]
   Genes: ATJea_1G51100

42. phytyl ester synthase (PES_pg120_EXP_2), EC 2.3.1.-
   [FA0705] CoA 18:2(9Z,12Z) [Linoleoyl-CoA] [chloroplastMembrane] + [GL0201] DG(16:2(7Z,10Z)/16:3(7Z,10Z,13Z)) [chloroplastMembrane] → CoA [chloroplast] + [GL0301] TG(16:2(7Z,10Z)_16:3(7Z,10Z,13Z)_18:2(9Z,12Z)) [plastoglobuli]
   Genes: ATJea_3G35840

43. phytyl ester synthase (PES_pg121_EXP_1), EC 2.3.1.-
   [FA0705] CoA 18:2(9Z,12Z) [Linoleoyl-CoA] [chloroplastMembrane] + [GL0201] DG(18:1(9Z)/16:0), prokaryotic [chloroplastMembrane] → CoA [chloroplast] + [GL0301] TG(16:0_18:1(9Z)_18:2(9Z,12Z)) [plastoglobuli]
   Genes: ATJea_1G51100

44. phytyl ester synthase (PES_pg121_EXP_2), EC 2.3.1.-
   [FA0705] CoA 18:2(9Z,12Z) [Linoleoyl-CoA] [chloroplastMembrane] + [GL0201] DG(18:1(9Z)/16:0), prokaryotic [chloroplastMembrane] → CoA [chloroplast] + [GL0301] TG(16:0_18:1(9Z)_18:2(9Z,12Z)) [plastoglobuli]
   Genes: ATJea_3G35840

45. phytyl ester synthase (PES_pg122_EXP_1), EC 2.3.1.-
   [FA0705] CoA 18:2(9Z,12Z) [Linoleoyl-CoA] [chloroplastMembrane] + [GL0201] DG(18:1(9Z)/16:1(7Z)), prokaryotic [chloroplastMembrane] → CoA [chloroplast] + [GL0301] TG(16:1(7Z)_18:1(9Z)_18:2(9Z,12Z)) [plastoglobuli]
   Genes: ATJea_1G51100

46. phytyl ester synthase (PES_pg122_EXP_2), EC 2.3.1.-
   [FA0705] CoA 18:2(9Z,12Z) [Linoleoyl-CoA] [chloroplastMembrane] + [GL0201] DG(18:1(9Z)/16:1(7Z)), prokaryotic [chloroplastMembrane] → CoA [chloroplast] + [GL0301] TG(16:1(7Z)_18:1(9Z)_18:2(9Z,12Z)) [plastoglobuli]
   Genes: ATJea_3G35840

47. phytyl ester synthase (PES_pg123_EXP_1), EC 2.3.1.-
   [FA0705] CoA 18:2(9Z,12Z) [Linoleoyl-CoA] [chloroplastMembrane] + [GL0201] DG(16:0/18:3(9Z,12Z,15Z)), eukaryotic [chloroplastMembrane] → CoA [chloroplast] + [GL0301] TG(16:0_18:2(9Z,12Z)_18:3(9Z,12Z,15Z)) [plastoglobuli]
   Genes: ATJea_1G51100

48. phytyl ester synthase (PES_pg123_EXP_2), EC 2.3.1.-
   [FA0705] CoA 18:2(9Z,12Z) [Linoleoyl-CoA] [chloroplastMembrane] + [GL0201] DG(16:0/18:3(9Z,12Z,15Z)), eukaryotic [chloroplastMembrane] → CoA [chloroplast] + [GL0301] TG(16:0_18:2(9Z,12Z)_18:3(9Z,12Z,15Z)) [plastoglobuli]
   Genes: ATJea_3G35840

49. phytyl ester synthase (PES_pg124_EXP_1), EC 2.3.1.-
   [FA0705] CoA 18:2(9Z,12Z) [Linoleoyl-CoA] [chloroplastMembrane] + [GL0201] DG(18:1(9Z)/16:2(7Z,10Z)), prokaryotic [chloroplastMembrane] → CoA [chloroplast] + [GL0301] TG(16:2(7Z,10Z)_18:1(9Z)_18:2(9Z,12Z)) [plastoglobuli]
   Genes: ATJea_1G51100

50. phytyl ester synthase (PES_pg124_EXP_2), EC 2.3.1.-
   [FA0705] CoA 18:2(9Z,12Z) [Linoleoyl-CoA] [chloroplastMembrane] + [GL0201] DG(18:1(9Z)/16:2(7Z,10Z)), prokaryotic [chloroplastMembrane] → CoA [chloroplast] + [GL0301] TG(16:2(7Z,10Z)_18:1(9Z)_18:2(9Z,12Z)) [plastoglobuli]
   Genes: ATJea_3G35840

51. phytyl ester synthase (PES_pg125_EXP_1), EC 2.3.1.-
   [FA0705] CoA 18:2(9Z,12Z) [Linoleoyl-CoA] [chloroplastMembrane] + [GL0201] DG(18:2(9Z,12Z)/16:1(7Z)), prokaryotic [chloroplastMembrane] → CoA [chloroplast] + [GL0301] TG(16:1(7Z)_18:2(9Z,12Z)_18:2(9Z,12Z)) [plastoglobuli]
   Genes: ATJea_1G51100

52. phytyl ester synthase (PES_pg125_EXP_2), EC 2.3.1.-
   [FA0705] CoA 18:2(9Z,12Z) [Linoleoyl-CoA] [chloroplastMembrane] + [GL0201] DG(18:2(9Z,12Z)/16:1(7Z)), prokaryotic [chloroplastMembrane] → CoA [chloroplast] + [GL0301] TG(16:1(7Z)_18:2(9Z,12Z)_18:2(9Z,12Z)) [plastoglobuli]
   Genes: ATJea_3G35840

53. phytyl ester synthase (PES_pg126_EXP_1), EC 2.3.1.-
   [FA0705] CoA 18:2(9Z,12Z) [Linoleoyl-CoA] [chloroplastMembrane] + [GL0201] DG(18:2(9Z,12Z)/16:2(7Z,10Z)), prokaryotic [chloroplastMembrane] → CoA [chloroplast] + [GL0301] TG(16:2(7Z,10Z)_18:2(9Z,12Z)_18:2(9Z,12Z)) [plastoglobuli]
   Genes: ATJea_1G51100

54. phytyl ester synthase (PES_pg126_EXP_2), EC 2.3.1.-
   [FA0705] CoA 18:2(9Z,12Z) [Linoleoyl-CoA] [chloroplastMembrane] + [GL0201] DG(18:2(9Z,12Z)/16:2(7Z,10Z)), prokaryotic [chloroplastMembrane] → CoA [chloroplast] + [GL0301] TG(16:2(7Z,10Z)_18:2(9Z,12Z)_18:2(9Z,12Z)) [plastoglobuli]
   Genes: ATJea_3G35840

55. phytyl ester synthase (PES_pg127_EXP_1), EC 2.3.1.-
   [FA0705] CoA 18:2(9Z,12Z) [Linoleoyl-CoA] [chloroplastMembrane] + [GL0201] DG(18:2(9Z,12Z)/16:3(7Z,10Z,13Z)), prokaryotic [chloroplastMembrane] → CoA [chloroplast] + [GL0301] TG(16:3(7Z,10Z,13Z)_18:2(9Z,12Z)_18:2(9Z,12Z)) [plastoglobuli]
   Genes: ATJea_1G51100

56. phytyl ester synthase (PES_pg127_EXP_2), EC 2.3.1.-
   [FA0705] CoA 18:2(9Z,12Z) [Linoleoyl-CoA] [chloroplastMembrane] + [GL0201] DG(18:2(9Z,12Z)/16:3(7Z,10Z,13Z)), prokaryotic [chloroplastMembrane] → CoA [chloroplast] + [GL0301] TG(16:3(7Z,10Z,13Z)_18:2(9Z,12Z)_18:2(9Z,12Z)) [plastoglobuli]
   Genes: ATJea_3G35840

57. phytyl ester synthase (PES_pg128_EXP_1), EC 2.3.1.-
   [FA0705] CoA 18:2(9Z,12Z) [Linoleoyl-CoA] [chloroplastMembrane] + [GL0201] DG(18:3(9Z,12Z,15Z)/16:2(7Z,10Z)), prokaryotic [chloroplastMembrane] → CoA [chloroplast] + [GL0301] TG(16:2(7Z,10Z)_18:2(9Z,12Z)_18:3(9Z,12Z,15Z)) [plastoglobuli]
   Genes: ATJea_1G51100

58. phytyl ester synthase (PES_pg128_EXP_2), EC 2.3.1.-
   [FA0705] CoA 18:2(9Z,12Z) [Linoleoyl-CoA] [chloroplastMembrane] + [GL0201] DG(18:3(9Z,12Z,15Z)/16:2(7Z,10Z)), prokaryotic [chloroplastMembrane] → CoA [chloroplast] + [GL0301] TG(16:2(7Z,10Z)_18:2(9Z,12Z)_18:3(9Z,12Z,15Z)) [plastoglobuli]
   Genes: ATJea_3G35840

59. phytyl ester synthase (PES_pg129_EXP_1), EC 2.3.1.-
   [FA0705] CoA 18:2(9Z,12Z) [Linoleoyl-CoA] [chloroplastMembrane] + [GL0201] DG(18:3(9Z,12Z,15Z)/16:3(7Z,10Z,13Z)), prokaryotic [chloroplastMembrane] → CoA [chloroplast] + [GL0301] TG(16:3(7Z,10Z,13Z)_18:2(9Z,12Z)_18:3(9Z,12Z,15Z)) [plastoglobuli]
   Genes: ATJea_1G51100

60. phytyl ester synthase (PES_pg129_EXP_2), EC 2.3.1.-
   [FA0705] CoA 18:2(9Z,12Z) [Linoleoyl-CoA] [chloroplastMembrane] + [GL0201] DG(18:3(9Z,12Z,15Z)/16:3(7Z,10Z,13Z)), prokaryotic [chloroplastMembrane] → CoA [chloroplast] + [GL0301] TG(16:3(7Z,10Z,13Z)_18:2(9Z,12Z)_18:3(9Z,12Z,15Z)) [plastoglobuli]
   Genes: ATJea_3G35840

61. phytyl ester synthase (PES_pg12_EXP_1), EC 2.3.1.-
   [FA0706] 16:0-acp [Hexadecanoyl-[acyl-carrier-protein]] [chloroplast] + [GL0201] DG(18:2(9Z,12Z)/16:2(7Z,10Z)), prokaryotic [chloroplastMembrane] → holo-[acyl-carrier-protein] [chloroplast] + [GL0301] TG(18:2(9Z,12Z)/16:2(7Z,10Z)/16:0) [plastoglobuli]
   Genes: ATJea_1G51100

62. phytyl ester synthase (PES_pg12_EXP_2), EC 2.3.1.-
   [FA0706] 16:0-acp [Hexadecanoyl-[acyl-carrier-protein]] [chloroplast] + [GL0201] DG(18:2(9Z,12Z)/16:2(7Z,10Z)), prokaryotic [chloroplastMembrane] → holo-[acyl-carrier-protein] [chloroplast] + [GL0301] TG(18:2(9Z,12Z)/16:2(7Z,10Z)/16:0) [plastoglobuli]
   Genes: ATJea_3G35840

63. phytyl ester synthase (PES_pg130_EXP_1), EC 2.3.1.-
   [FA0705] CoA 18:2(9Z,12Z) [Linoleoyl-CoA] [chloroplastMembrane] + [GL0201] DG(18:1(9Z)_18:2(9Z,12Z)) [chloroplastMembrane] → CoA [chloroplast] + [GL0301] TG(18:1(9Z)_18:2(9Z,12Z)_18:2(9Z,12Z)) [plastoglobuli]
   Genes: ATJea_1G51100

64. phytyl ester synthase (PES_pg130_EXP_2), EC 2.3.1.-
   [FA0705] CoA 18:2(9Z,12Z) [Linoleoyl-CoA] [chloroplastMembrane] + [GL0201] DG(18:1(9Z)_18:2(9Z,12Z)) [chloroplastMembrane] → CoA [chloroplast] + [GL0301] TG(18:1(9Z)_18:2(9Z,12Z)_18:2(9Z,12Z)) [plastoglobuli]
   Genes: ATJea_3G35840

65. phytyl ester synthase (PES_pg132_EXP_1), EC 2.3.1.-
   [FA0705] CoA 18:2(9Z,12Z) [Linoleoyl-CoA] [chloroplastMembrane] + [GL0201] DG(18:2(9Z,12Z)_18:3(9Z,12Z,15Z)) [chloroplastMembrane] → CoA [chloroplast] + [GL0301] TG(18:2(9Z,12Z)_18:2(9Z,12Z)_18:3(9Z,12Z,15Z)) [plastoglobuli]
   Genes: ATJea_1G51100

66. phytyl ester synthase (PES_pg132_EXP_2), EC 2.3.1.-
   [FA0705] CoA 18:2(9Z,12Z) [Linoleoyl-CoA] [chloroplastMembrane] + [GL0201] DG(18:2(9Z,12Z)_18:3(9Z,12Z,15Z)) [chloroplastMembrane] → CoA [chloroplast] + [GL0301] TG(18:2(9Z,12Z)_18:2(9Z,12Z)_18:3(9Z,12Z,15Z)) [plastoglobuli]
   Genes: ATJea_3G35840

67. phytyl ester synthase (PES_pg134_EXP_1), EC 2.3.1.-
   [FA0705] CoA 18:3(9Z,12Z,15Z) [Linolenoyl-CoA] [chloroplastMembrane] + [GL0201] DG(16:0/16:0) [chloroplastMembrane] → CoA [chloroplast] + [GL0301] TG(16:0_16:0_18:3(9Z,12Z,15Z)) [plastoglobuli]
   Genes: ATJea_1G51100

68. phytyl ester synthase (PES_pg134_EXP_2), EC 2.3.1.-
   [FA0705] CoA 18:3(9Z,12Z,15Z) [Linolenoyl-CoA] [chloroplastMembrane] + [GL0201] DG(16:0/16:0) [chloroplastMembrane] → CoA [chloroplast] + [GL0301] TG(16:0_16:0_18:3(9Z,12Z,15Z)) [plastoglobuli]
   Genes: ATJea_3G35840

69. phytyl ester synthase (PES_pg135_EXP_1), EC 2.3.1.-
   [FA0705] CoA 18:3(9Z,12Z,15Z) [Linolenoyl-CoA] [chloroplastMembrane] + [GL0201] DG(16:1(7Z)_16:0) [chloroplastMembrane] → CoA [chloroplast] + [GL0301] TG(16:0_16:1(7Z)_18:3(9Z,12Z,15Z)) [plastoglobuli]
   Genes: ATJea_1G51100

70. phytyl ester synthase (PES_pg135_EXP_2), EC 2.3.1.-
   [FA0705] CoA 18:3(9Z,12Z,15Z) [Linolenoyl-CoA] [chloroplastMembrane] + [GL0201] DG(16:1(7Z)_16:0) [chloroplastMembrane] → CoA [chloroplast] + [GL0301] TG(16:0_16:1(7Z)_18:3(9Z,12Z,15Z)) [plastoglobuli]
   Genes: ATJea_3G35840

71. phytyl ester synthase (PES_pg136_EXP_1), EC 2.3.1.-
   [FA0705] CoA 18:3(9Z,12Z,15Z) [Linolenoyl-CoA] [chloroplastMembrane] + [GL0201] DG(16:1(7Z)/16:1(7Z)) [chloroplastMembrane] → CoA [chloroplast] + [GL0301] TG(16:1(7Z)/16:1(7Z)/18:3(9Z,12Z,15Z)) [plastoglobuli]
   Genes: ATJea_1G51100

72. phytyl ester synthase (PES_pg136_EXP_2), EC 2.3.1.-
   [FA0705] CoA 18:3(9Z,12Z,15Z) [Linolenoyl-CoA] [chloroplastMembrane] + [GL0201] DG(16:1(7Z)/16:1(7Z)) [chloroplastMembrane] → CoA [chloroplast] + [GL0301] TG(16:1(7Z)/16:1(7Z)/18:3(9Z,12Z,15Z)) [plastoglobuli]
   Genes: ATJea_3G35840

73. phytyl ester synthase (PES_pg137_EXP_1), EC 2.3.1.-
   [FA0705] CoA 18:3(9Z,12Z,15Z) [Linolenoyl-CoA] [chloroplastMembrane] + [GL0201] DG(16:1(7Z)_16:2(7Z,10Z)) [chloroplastMembrane] → CoA [chloroplast] + [GL0301] TG(16:1(7Z)_16:2(7Z,10Z)_18:3(9Z,12Z,15Z)) [plastoglobuli]
   Genes: ATJea_1G51100

74. phytyl ester synthase (PES_pg137_EXP_2), EC 2.3.1.-
   [FA0705] CoA 18:3(9Z,12Z,15Z) [Linolenoyl-CoA] [chloroplastMembrane] + [GL0201] DG(16:1(7Z)_16:2(7Z,10Z)) [chloroplastMembrane] → CoA [chloroplast] + [GL0301] TG(16:1(7Z)_16:2(7Z,10Z)_18:3(9Z,12Z,15Z)) [plastoglobuli]
   Genes: ATJea_3G35840

75. phytyl ester synthase (PES_pg138_EXP_1), EC 2.3.1.-
   [FA0705] CoA 18:3(9Z,12Z,15Z) [Linolenoyl-CoA] [chloroplastMembrane] + [GL0201] DG(16:2(7Z,10Z)/16:2(7Z,10Z)) [chloroplastMembrane] → CoA [chloroplast] + [GL0301] TG(16:2(7Z,10Z)_16:2(7Z,10Z)_18:3(9Z,12Z,15Z)) [plastoglobuli]
   Genes: ATJea_1G51100

76. phytyl ester synthase (PES_pg138_EXP_2), EC 2.3.1.-
   [FA0705] CoA 18:3(9Z,12Z,15Z) [Linolenoyl-CoA] [chloroplastMembrane] + [GL0201] DG(16:2(7Z,10Z)/16:2(7Z,10Z)) [chloroplastMembrane] → CoA [chloroplast] + [GL0301] TG(16:2(7Z,10Z)_16:2(7Z,10Z)_18:3(9Z,12Z,15Z)) [plastoglobuli]
   Genes: ATJea_3G35840

77. phytyl ester synthase (PES_pg139_EXP_1), EC 2.3.1.-
   [FA0705] CoA 18:3(9Z,12Z,15Z) [Linolenoyl-CoA] [chloroplastMembrane] + [GL0201] DG(16:2(7Z,10Z)/16:3(7Z,10Z,13Z)) [chloroplastMembrane] → CoA [chloroplast] + [GL0301] TG(16:2(7Z,10Z)_16:3(7Z,10Z,13Z)_18:3(9Z,12Z,15Z)) [plastoglobuli]
   Genes: ATJea_1G51100

78. phytyl ester synthase (PES_pg139_EXP_2), EC 2.3.1.-
   [FA0705] CoA 18:3(9Z,12Z,15Z) [Linolenoyl-CoA] [chloroplastMembrane] + [GL0201] DG(16:2(7Z,10Z)/16:3(7Z,10Z,13Z)) [chloroplastMembrane] → CoA [chloroplast] + [GL0301] TG(16:2(7Z,10Z)_16:3(7Z,10Z,13Z)_18:3(9Z,12Z,15Z)) [plastoglobuli]
   Genes: ATJea_3G35840

79. phytyl ester synthase (PES_pg13_EXP_1), EC 2.3.1.-
   [FA0706] 16:0-acp [Hexadecanoyl-[acyl-carrier-protein]] [chloroplast] + [GL0201] DG(18:2(9Z,12Z)/16:3(7Z,10Z,13Z)), prokaryotic [chloroplastMembrane] → holo-[acyl-carrier-protein] [chloroplast] + [GL0301] TG(18:2(9Z,12Z)/16:3(7Z,10Z,13Z)/16:0) [plastoglobuli]
   Genes: ATJea_1G51100

80. phytyl ester synthase (PES_pg13_EXP_2), EC 2.3.1.-
   [FA0706] 16:0-acp [Hexadecanoyl-[acyl-carrier-protein]] [chloroplast] + [GL0201] DG(18:2(9Z,12Z)/16:3(7Z,10Z,13Z)), prokaryotic [chloroplastMembrane] → holo-[acyl-carrier-protein] [chloroplast] + [GL0301] TG(18:2(9Z,12Z)/16:3(7Z,10Z,13Z)/16:0) [plastoglobuli]
   Genes: ATJea_3G35840

81. phytyl ester synthase (PES_pg140_EXP_1), EC 2.3.1.-
   [FA0705] CoA 18:3(9Z,12Z,15Z) [Linolenoyl-CoA] [chloroplastMembrane] + [GL0201] DG(18:1(9Z)/16:0), prokaryotic [chloroplastMembrane] → CoA [chloroplast] + [GL0301] TG(16:0_18:1(9Z)_18:3(9Z,12Z,15Z)) [plastoglobuli]
   Genes: ATJea_1G51100

82. phytyl ester synthase (PES_pg140_EXP_2), EC 2.3.1.-
   [FA0705] CoA 18:3(9Z,12Z,15Z) [Linolenoyl-CoA] [chloroplastMembrane] + [GL0201] DG(18:1(9Z)/16:0), prokaryotic [chloroplastMembrane] → CoA [chloroplast] + [GL0301] TG(16:0_18:1(9Z)_18:3(9Z,12Z,15Z)) [plastoglobuli]
   Genes: ATJea_3G35840

83. phytyl ester synthase (PES_pg141_EXP_1), EC 2.3.1.-
   [FA0705] CoA 18:3(9Z,12Z,15Z) [Linolenoyl-CoA] [chloroplastMembrane] + [GL0201] DG(18:1(9Z)/16:1(7Z)), prokaryotic [chloroplastMembrane] → CoA [chloroplast] + [GL0301] TG(18:1(9Z)/16:1(7Z)/18:3(9Z,12Z,15Z)) [plastoglobuli]
   Genes: ATJea_1G51100

84. phytyl ester synthase (PES_pg141_EXP_2), EC 2.3.1.-
   [FA0705] CoA 18:3(9Z,12Z,15Z) [Linolenoyl-CoA] [chloroplastMembrane] + [GL0201] DG(18:1(9Z)/16:1(7Z)), prokaryotic [chloroplastMembrane] → CoA [chloroplast] + [GL0301] TG(18:1(9Z)/16:1(7Z)/18:3(9Z,12Z,15Z)) [plastoglobuli]
   Genes: ATJea_3G35840

85. phytyl ester synthase (PES_pg142_EXP_1), EC 2.3.1.-
   [FA0705] CoA 18:3(9Z,12Z,15Z) [Linolenoyl-CoA] [chloroplastMembrane] + [GL0201] DG(16:0/18:3(9Z,12Z,15Z)), eukaryotic [chloroplastMembrane] → CoA [chloroplast] + [GL0301] TG(16:0_18:3(9Z,12Z,15Z)_18:3(9Z,12Z,15Z)) [plastoglobuli]
   Genes: ATJea_1G51100

86. phytyl ester synthase (PES_pg142_EXP_2), EC 2.3.1.-
   [FA0705] CoA 18:3(9Z,12Z,15Z) [Linolenoyl-CoA] [chloroplastMembrane] + [GL0201] DG(16:0/18:3(9Z,12Z,15Z)), eukaryotic [chloroplastMembrane] → CoA [chloroplast] + [GL0301] TG(16:0_18:3(9Z,12Z,15Z)_18:3(9Z,12Z,15Z)) [plastoglobuli]
   Genes: ATJea_3G35840

87. phytyl ester synthase (PES_pg143_EXP_1), EC 2.3.1.-
   [FA0705] CoA 18:3(9Z,12Z,15Z) [Linolenoyl-CoA] [chloroplastMembrane] + [GL0201] DG(18:1(9Z)/16:2(7Z,10Z)), prokaryotic [chloroplastMembrane] → CoA [chloroplast] + [GL0301] TG(16:2(7Z,10Z)_18:1(9Z)_18:3(9Z,12Z,15Z)) [plastoglobuli]
   Genes: ATJea_1G51100

88. phytyl ester synthase (PES_pg143_EXP_2), EC 2.3.1.-
   [FA0705] CoA 18:3(9Z,12Z,15Z) [Linolenoyl-CoA] [chloroplastMembrane] + [GL0201] DG(18:1(9Z)/16:2(7Z,10Z)), prokaryotic [chloroplastMembrane] → CoA [chloroplast] + [GL0301] TG(16:2(7Z,10Z)_18:1(9Z)_18:3(9Z,12Z,15Z)) [plastoglobuli]
   Genes: ATJea_3G35840

89. phytyl ester synthase (PES_pg144_EXP_1), EC 2.3.1.-
   [FA0705] CoA 18:3(9Z,12Z,15Z) [Linolenoyl-CoA] [chloroplastMembrane] + [GL0201] DG(18:2(9Z,12Z)/16:1(7Z)), prokaryotic [chloroplastMembrane] → CoA [chloroplast] + [GL0301] TG(16:1(7Z)_18:2(9Z,12Z)_18:3(9Z,12Z,15Z)) [plastoglobuli]
   Genes: ATJea_1G51100

90. phytyl ester synthase (PES_pg144_EXP_2), EC 2.3.1.-
   [FA0705] CoA 18:3(9Z,12Z,15Z) [Linolenoyl-CoA] [chloroplastMembrane] + [GL0201] DG(18:2(9Z,12Z)/16:1(7Z)), prokaryotic [chloroplastMembrane] → CoA [chloroplast] + [GL0301] TG(16:1(7Z)_18:2(9Z,12Z)_18:3(9Z,12Z,15Z)) [plastoglobuli]
   Genes: ATJea_3G35840

91. phytyl ester synthase (PES_pg145_EXP_1), EC 2.3.1.-
   [FA0705] CoA 18:3(9Z,12Z,15Z) [Linolenoyl-CoA] [chloroplastMembrane] + [GL0201] DG(18:2(9Z,12Z)/16:2(7Z,10Z)), prokaryotic [chloroplastMembrane] → CoA [chloroplast] + [GL0301] TG(16:2(7Z,10Z)_18:2(9Z,12Z)_18:3(9Z,12Z,15Z)) [plastoglobuli]
   Genes: ATJea_1G51100

92. phytyl ester synthase (PES_pg145_EXP_2), EC 2.3.1.-
   [FA0705] CoA 18:3(9Z,12Z,15Z) [Linolenoyl-CoA] [chloroplastMembrane] + [GL0201] DG(18:2(9Z,12Z)/16:2(7Z,10Z)), prokaryotic [chloroplastMembrane] → CoA [chloroplast] + [GL0301] TG(16:2(7Z,10Z)_18:2(9Z,12Z)_18:3(9Z,12Z,15Z)) [plastoglobuli]
   Genes: ATJea_3G35840

93. phytyl ester synthase (PES_pg146_EXP_1), EC 2.3.1.-
   [FA0705] CoA 18:3(9Z,12Z,15Z) [Linolenoyl-CoA] [chloroplastMembrane] + [GL0201] DG(18:2(9Z,12Z)/16:3(7Z,10Z,13Z)), prokaryotic [chloroplastMembrane] → CoA [chloroplast] + [GL0301] TG(16:3(7Z,10Z,13Z)_18:2(9Z,12Z)_18:3(9Z,12Z,15Z)) [plastoglobuli]
   Genes: ATJea_1G51100

94. phytyl ester synthase (PES_pg146_EXP_2), EC 2.3.1.-
   [FA0705] CoA 18:3(9Z,12Z,15Z) [Linolenoyl-CoA] [chloroplastMembrane] + [GL0201] DG(18:2(9Z,12Z)/16:3(7Z,10Z,13Z)), prokaryotic [chloroplastMembrane] → CoA [chloroplast] + [GL0301] TG(16:3(7Z,10Z,13Z)_18:2(9Z,12Z)_18:3(9Z,12Z,15Z)) [plastoglobuli]
   Genes: ATJea_3G35840

95. phytyl ester synthase (PES_pg147_EXP_1), EC 2.3.1.-
   [FA0705] CoA 18:3(9Z,12Z,15Z) [Linolenoyl-CoA] [chloroplastMembrane] + [GL0201] DG(18:3(9Z,12Z,15Z)/16:2(7Z,10Z)), prokaryotic [chloroplastMembrane] → CoA [chloroplast] + [GL0301] TG(16:2(7Z,10Z)_18:3(9Z,12Z,15Z)_18:3(9Z,12Z,15Z)) [plastoglobuli]
   Genes: ATJea_1G51100

96. phytyl ester synthase (PES_pg147_EXP_2), EC 2.3.1.-
   [FA0705] CoA 18:3(9Z,12Z,15Z) [Linolenoyl-CoA] [chloroplastMembrane] + [GL0201] DG(18:3(9Z,12Z,15Z)/16:2(7Z,10Z)), prokaryotic [chloroplastMembrane] → CoA [chloroplast] + [GL0301] TG(16:2(7Z,10Z)_18:3(9Z,12Z,15Z)_18:3(9Z,12Z,15Z)) [plastoglobuli]
   Genes: ATJea_3G35840

97. phytyl ester synthase (PES_pg148_EXP_1), EC 2.3.1.-
   [FA0705] CoA 18:3(9Z,12Z,15Z) [Linolenoyl-CoA] [chloroplastMembrane] + [GL0201] DG(18:3(9Z,12Z,15Z)/16:3(7Z,10Z,13Z)), prokaryotic [chloroplastMembrane] → CoA [chloroplast] + [GL0301] TG(16:3(7Z,10Z,13Z)_18:3(9Z,12Z,15Z)_18:3(9Z,12Z,15Z)) [plastoglobuli]
   Genes: ATJea_1G51100

98. phytyl ester synthase (PES_pg148_EXP_2), EC 2.3.1.-
   [FA0705] CoA 18:3(9Z,12Z,15Z) [Linolenoyl-CoA] [chloroplastMembrane] + [GL0201] DG(18:3(9Z,12Z,15Z)/16:3(7Z,10Z,13Z)), prokaryotic [chloroplastMembrane] → CoA [chloroplast] + [GL0301] TG(16:3(7Z,10Z,13Z)_18:3(9Z,12Z,15Z)_18:3(9Z,12Z,15Z)) [plastoglobuli]
   Genes: ATJea_3G35840

99. phytyl ester synthase (PES_pg149_EXP_1), EC 2.3.1.-
   [FA0705] CoA 18:3(9Z,12Z,15Z) [Linolenoyl-CoA] [chloroplastMembrane] + [GL0201] DG(18:1(9Z)_18:2(9Z,12Z)) [chloroplastMembrane] → CoA [chloroplast] + [GL0301] TG(18:1(9Z)_18:2(9Z,12Z)_18:3(9Z,12Z,15Z)) [plastoglobuli]
   Genes: ATJea_1G51100

100. phytyl ester synthase (PES_pg149_EXP_2), EC 2.3.1.-
   [FA0705] CoA 18:3(9Z,12Z,15Z) [Linolenoyl-CoA] [chloroplastMembrane] + [GL0201] DG(18:1(9Z)_18:2(9Z,12Z)) [chloroplastMembrane] → CoA [chloroplast] + [GL0301] TG(18:1(9Z)_18:2(9Z,12Z)_18:3(9Z,12Z,15Z)) [plastoglobuli]
   Genes: ATJea_3G35840

101. phytyl ester synthase (PES_pg14_EXP_1), EC 2.3.1.-
   [FA0706] 16:0-acp [Hexadecanoyl-[acyl-carrier-protein]] [chloroplast] + [GL0201] DG(18:3(9Z,12Z,15Z)/16:2(7Z,10Z)), prokaryotic [chloroplastMembrane] → holo-[acyl-carrier-protein] [chloroplast] + [GL0301] TG(16:0_16:2(7Z,10Z)_18:3(9Z,12Z,15Z)) [plastoglobuli]
   Genes: ATJea_1G51100

102. phytyl ester synthase (PES_pg14_EXP_2), EC 2.3.1.-
   [FA0706] 16:0-acp [Hexadecanoyl-[acyl-carrier-protein]] [chloroplast] + [GL0201] DG(18:3(9Z,12Z,15Z)/16:2(7Z,10Z)), prokaryotic [chloroplastMembrane] → holo-[acyl-carrier-protein] [chloroplast] + [GL0301] TG(16:0_16:2(7Z,10Z)_18:3(9Z,12Z,15Z)) [plastoglobuli]
   Genes: ATJea_3G35840

103. phytyl ester synthase (PES_pg151_EXP_1), EC 2.3.1.-
   [FA0705] CoA 18:3(9Z,12Z,15Z) [Linolenoyl-CoA] [chloroplastMembrane] + [GL0201] DG(18:2(9Z,12Z)_18:3(9Z,12Z,15Z)) [chloroplastMembrane] → CoA [chloroplast] + [GL0301] TG(18:2(9Z,12Z)_18:3(9Z,12Z,15Z)_18:3(9Z,12Z,15Z)) [plastoglobuli]
   Genes: ATJea_1G51100